Valine, leucine, and isoleucine metabolism in an organism or community that the file does not name
Subsystem of 796 (emmaatlls/git_repository_emma), a genome-scale metabolic model of an organism or community that the file does not name. It holds 24 reactions and 25 genes.
The model file names no subsystems; reactions are grouped by the subsystem or pathway that their identifiers have in BiGG, VMH, KEGG or MetaCyc, so a group may be only a fragment of its pathway.

1. 3-hydroxyisobutyryl-CoA hydrolase, EC 3.1.2.4
   (S)-3-Hydroxyisobutyryl-CoA + H2O -> 3-Hydroxy-2-methylpropanoate + CoA + H+  (cytosol)
   Genes: CPMLCC_00693
   MetaNetX MNXR137943

2. 3-hydroxyisobutyrate dehydrogenase, EC 1.1.1.35
   3-Hydroxy-2-methylpropanoate + NAD+ -> H+ + (S)-Methylmalonate semialdehyde + NADH  (cytosol)
   Genes: CPMLCC_00696
   MetaNetX MNXR100633

3. L 3 aminoisobutyrate transaminase
   L-Alanine + (S)-Methylmalonate semialdehyde <-> L-3-Amino-isobutanoate + Pyruvate  (cytosol)
   Genes: CPMLCC_02553

4. 2-aceto-2-hydroxybutanoate synthase, EC 2.2.1.6
   2-Oxobutanoate + H+ + Pyruvate -> (S)-2-Aceto-2-hydroxybutanoate + CO2  (cytosol)
   Genes: CPMLCC_00237 or (CPMLCC_00236 and CPMLCC_00237)
   Rhea 27654, 27655; KEGG R08648; MetaNetX MNXR95260

5. Ketol-acid reductoisomerase (2-Acetolactate), EC 1.1.1.86
   (S)-2-Aceto-2-hydroxybutanoate + H+ + NADPH <-> (R)-2,3-Dihydroxy-3-methylpentanoate + NADP+  (cytosol)
   Genes: CPMLCC_00209
   Rhea 13493, 13494; MetaNetX MNXR100902

6. Dihydroxy-acid dehydratase (2,3-dihydroxy-3-methylpentanoate), EC 4.2.1.9
   (R)-2,3-Dihydroxy-3-methylpentanoate -> (S)-3-Methyl-2-oxopentanoate + H2O  (cytosol)
   Genes: CPMLCC_00345 or CPMLCC_04333 or CPMLCC_04379
   Rhea 27694, 27695; KEGG R05070; MetaNetX MNXR97359

7. Isoleucine transaminase, EC 2.6.1.42
   2-Oxoglutarate + L-Isoleucine <-> (S)-3-Methyl-2-oxopentanoate + L-Glutamate  (cytosol)
   Genes: CPMLCC_02817
   Rhea 24801, 24802; KEGG R02199; MetaNetX MNXR96228

8. Leucine transaminase, EC 2.6.1.42, 2.6.1.6, 2.6.1.67
   2-Oxoglutarate + L-Leucine <-> 4-Methyl-2-oxopentanoate + L-Glutamate  (cytosol)
   Genes: CPMLCC_02817
   Rhea 18321, 18322; KEGG R01090; MetaNetX MNXR96229

9. L leucine dehydrogenase, EC 1.4.1.9
   H2O + L-Leucine + NAD+ <-> 4-Methyl-2-oxopentanoate + H+ + NADH + Ammonium  (cytosol)
   Genes: CPMLCC_00263
   Rhea 12220, 12221; KEGG R01088; MetaNetX MNXR101096

10. Acetolactate synthase, EC 2.2.1.6
   H+ + 2 Pyruvate -> (S)-2-Acetolactate + CO2  (cytosol)
   Genes: CPMLCC_00237 or CPMLCC_04006 or (CPMLCC_00236 and CPMLCC_00237)
   Rhea 25249, 25250; KEGG R00226; MetaNetX MNXR95271

11. Ketol-acid reductoisomerase (2,3-dihydroxy-3-methylbutanoate), EC 1.1.1.383, 1.1.1.86
   (R)-2,3-Dihydroxy-3-methylbutanoate + NADP+ <-> (S)-2-Acetolactate + H+ + NADPH  (cytosol)
   Genes: CPMLCC_00209
   Rhea 22068, 22069; KEGG R04439; MetaNetX MNXR97523

12. Valine-pyruvate aminotransferase, EC 2.6.1.66
   3-Methyl-2-oxobutanoate + L-Alanine <-> Pyruvate + L-Valine  (cytosol)
   Genes: CPMLCC_01836 or CPMLCC_01860
   Rhea 22912, 22913; KEGG R01215; MetaNetX MNXR105217

13. Valine dehydrogenase, EC 1.4.1.23, 1.4.1.9
   H2O + NAD+ + L-Valine <-> 3-Methyl-2-oxobutanoate + H+ + NADH + Ammonium  (cytosol)
   Genes: CPMLCC_00263
   Rhea 30763, 30764; KEGG R01434; MetaNetX MNXR105183

14. 2-isopropylmalate synthase, EC 2.3.3.13
   3-Methyl-2-oxobutanoate + Acetyl-CoA + H2O -> 3-Carboxy-3-hydroxy-4-methylpentanoate + CoA + H+  (cytosol)
   Genes: CPMLCC_00407 or CPMLCC_01089
   Rhea 21524, 21525; KEGG R01213; MetaNetX MNXR100879

15. 2-isopropylmalate hydratase, EC 4.2.1.33
   2-Isopropylmaleate + H2O <-> 3-Carboxy-3-hydroxy-4-methylpentanoate  (cytosol)
   Genes: CPMLCC_01087 or CPMLCC_03186 or (CPMLCC_03186 and CPMLCC_03187)
   Rhea 16293, 16294; KEGG R03968; MetaNetX MNXR100826

16. Acyl CoA dehydrogenase  isobutyryl CoA, EC 1.3.99.2
   2 Isobutyryl-CoA + O2 -> 2 2-Methylprop-2-enoyl-CoA + 2 H2O  (cytosol)
   Genes: CPMLCC_00582 or CPMLCC_02954
   MetaNetX MNXR95362

17. Dihydroxy-acid dehydratase (2,3-dihydroxy-3-methylbutanoate), EC 4.2.1.9
   (R)-2,3-Dihydroxy-3-methylbutanoate -> 3-Methyl-2-oxobutanoate + H2O  (cytosol)
   Genes: CPMLCC_00345 or CPMLCC_04333 or CPMLCC_04379
   Rhea 24809, 24810; KEGG R04441; MetaNetX MNXR97358

18. 3-isopropylmalate dehydrogenase, EC 1.1.1.85
   3-Carboxy-2-hydroxy-4-methylpentanoate + NAD+ -> 3-Carboxy-4-methyl-2-oxopentanoate + H+ + NADH  (cytosol)
   Genes: CPMLCC_03189
   Rhea 10892, 10893; KEGG R04426; MetaNetX MNXR100878

19. 2-Oxo-4-methyl-3-carboxypentanoate decarboxylation, EC 1.1.1.85
   3-Carboxy-4-methyl-2-oxopentanoate + H+ -> 4-Methyl-2-oxopentanoate + CO2  (cytosol)
   Genes: none (spontaneous)
   Rhea 25078, 25079; KEGG R01652; MetaNetX MNXR102180

20. 3-isopropylmalate dehydratase, EC 4.2.1.33
   3-Carboxy-2-hydroxy-4-methylpentanoate <-> 2-Isopropylmaleate + H2O  (cytosol)
   Genes: CPMLCC_01087 or CPMLCC_03186 or (CPMLCC_03186 and CPMLCC_03187)
   Rhea 10676, 10677; KEGG R04001; MetaNetX MNXR100827

21. MB2CFO
   FAD + 2-methylbutanoyl-CoA -> Trans-2-Methylbut-2-enoyl-CoA + FADH2 + 4 H+  (cytosol)
   Genes: CPMLCC_02954

22. Methylmalonate semialdehyde dehydrogenase, EC 1.2.1.27
   2-Methyl-3-oxopropanoate + CoA + NAD+ -> CO2 + NADH + Propanoyl-CoA  (cytosol)
   Genes: CPMLCC_01996
   KEGG R00922; MetaNetX MNXR101662

23. L-threonine deaminase, EC 4.3.1.19
   L-Threonine -> 2-Oxobutanoate + Ammonium  (cytosol)
   Genes: CPMLCC_02510 or CPMLCC_03582
   Rhea 22108, 22109; KEGG R00996; MetaNetX MNXR104714

24. Isoleucine biosynthesi step i
   2-Oxobutanoate + Hydroxy ethyl Thiamin diphosphate -> (S)-2-Aceto-2-hydroxybutanoate + Thiamine diphosphate  (cytosol)
   Genes: CPMLCC_00237
   MetaNetX MNXR105294